One subsystem of Neisseria meningitidis MC58 (ModelSEED/ProjectNotebooks), a genome-scale metabolic model of Neisseria meningitidis MC58: 41 reactions and 28 genes.
The model file names no subsystems; reactions are grouped by the subsystem or pathway that their identifiers have in BiGG, VMH, KEGG or MetaCyc, so a group may be only a fragment of its pathway.

1. GMP:pyrophosphate phosphoribosyltransferase, EC 2.4.2.22, 2.4.2.7, 2.4.2.8
   PRPP + Guanine => PPi + GMP  (cytosol)
   Genes: peg_1971

2. Guanosine 5'-monophosphate phosphohydrolase, EC 3.1.3.5
   H2O + GMP => Guanosine + Phosphate + H+  (cytosol)
   Genes: peg_1941

3. ATP:(d)GMP phosphotransferase, EC 2.7.4.8
   ATP + GMP <=> ADP + GDP  (cytosol)
   Genes: peg_1600

4. 5-Phosphoribosylamine:pyrophosphate phosphoribosyltransferase, EC 2.4.2.14
   L-Glutamine + H2O + PRPP => L-Glutamate + 5-Phosphoribosylamine + PPi  (cytosol)
   Genes: peg_666

5. 5-Phospho-D-ribosylamine:glycine ligase (ADP-forming), EC 6.3.4.13
   ATP + 5-Phosphoribosylamine + Glycine => ADP + Phosphate + GAR + H+  (cytosol)
   Genes: peg_2070

6. 10-Formyltetrahydrofolate:5'-phosphoribosylglycinamide, EC 2.1.2.2
   10-Formyltetrahydrofolate + GAR <=> Tetrahydrofolate + H+ + N-Formyl-GAR  (cytosol)
   Genes: peg_1507

7. 10-Formyltetrahydrofolate:5'-phosphoribosyl-5-amino-4-, EC 2.1.2.3
   AICAR + 10-Formyltetrahydrofolate <=> Tetrahydrofolate + FAICAR  (cytosol)
   Genes: peg_954

8. IMP 1,2-hydrolase (decyclizing), EC 2.1.2.3, 3.5.4.10
   IMP + H2O <=> FAICAR  (cytosol)
   Genes: peg_954

9. 5'-Phosphoribosylformylglycinamide:L-glutamine amido-ligase, EC 6.3.5.3
   L-Glutamine + ATP + H2O + N-Formyl-GAR => L-Glutamate + ADP + 5'-Phosphoribosylformylglycinamidine + Phosphate + H+  (cytosol)
   Genes: peg_1922

10. 2-(Formamido)-N1-(5-phosphoribosyl)acetamidine cyclo-ligase, EC 6.3.3.1
   ATP + 5'-Phosphoribosylformylglycinamidine <=> ADP + AIR + Phosphate + H+  (cytosol)
   Genes: peg_1209

11. ATP:GTP 3'-pyrophosphotransferase, EC 2.7.6.5
   ATP + GTP <=> Guanosine 5'-triphosphate,3'-diphosphate + AMP  (cytosol)
   Genes: peg_1598 or peg_1672

12. ATP:nucleoside-diphosphate phosphatransferase, EC 2.7.4.6
   IDP + ATP <=> ITP + ADP  (cytosol)
   Genes: peg_1260

13. 1-(5-Phospho-D-ribosyl)-5-amino-4-imidazolecarboxylate carboxy-lyase, EC 4.1.1.21
   5'-Phosphoribosyl-4-carboxy-5-aminoimidazole + H+ => AIR + CO2  (cytosol)
   Genes: peg_1385 or peg_987

14. ADPribose ribophosphohydrolase, EC 3.6.1.-, 3.6.1.13, 3.6.1.21
   ADPribose + H2O => ribose-5-phosphate + AMP  (cytosol)
   Genes: peg_1031

15. 2'-Deoxyguanosine 5'-monophosphate phosphohydrolase, EC 3.1.3.5
   H2O + dGMP => Phosphate + Deoxyguanosine + H+  (cytosol)
   Genes: peg_1941

16. Adenosine 5'-monophosphate phosphohydrolase, EC 3.1.3.5
   H2O + AMP => Phosphate + Adenosine + H+  (cytosol)
   Genes: peg_1941

17. ATP:sulfate adenylyltransferase, EC 2.7.7.4
   Sulfate + ATP + H+ <=> APS + PPi  (cytosol)
   Genes: peg_1152 or peg_1151 or peg_1116 or peg_1115

18. AMP:pyrophosphate phosphoribosyltransferase, EC 2.4.2.7, 2.4.2.8
   PRPP + Adenine => PPi + AMP  (cytosol)
   Genes: peg_1601

19. IMP:pyrophosphate phosphoribosyltransferase, EC 2.4.2.8
   PRPP + HYXN => IMP + PPi  (cytosol)
   Genes: peg_1971

20. Inosine 5'-monophosphate phosphohydrolase, EC 3.1.3.5, 3.1.3.99
   IMP + H2O => Phosphate + Inosine + H+  (cytosol)
   Genes: peg_1941

21. IMP:NAD+ oxidoreductase, EC 1.1.1.205
   IMP + H2O + NAD <=> XMP + NADH + H+  (cytosol)
   Genes: peg_1160

22. Xanthosine-5'-phosphate:L-glutamine amido-ligase (AMP-forming), EC 6.3.5.2
   L-Glutamine + ATP + H2O + XMP => L-Glutamate + PPi + H+ + GMP + AMP  (cytosol)
   Genes: peg_1848

23. Xanthosine 5'-phosphate phosphohydrolase, EC 3.1.3.5
   H2O + XMP => Phosphate + Xanthosine + H+  (cytosol)
   Genes: peg_1941

24. IMP:L-aspartate ligase (GDP-forming), EC 6.3.4.4
   IMP + L-Aspartate + GTP => Adenylosuccinate + GDP + Phosphate + 2 H+  (cytosol)
   Genes: peg_791

25. N6-(1,2-Dicarboxyethyl)AMP AMP-lyase, EC 4.3.2.2
   Adenylosuccinate <=> AMP + Fumarate  (cytosol)
   Genes: peg_274

26. 1-(5'-Phosphoribosyl)-5-amino-4-(N-succinocarboxamide)-imidazole, EC 4.3.2.2
   SAICAR <=> AICAR + Fumarate  (cytosol)
   Genes: peg_274

27. Ribonucleotide reductase: GDP, EC 1.17.4.1
   trdrd + GDP => H2O + trdox + dGDP  (cytosol)
   Genes: peg_1242 or peg_1245

28. ATP:(d)GMP phosphotransferase, EC 2.7.4.12, 2.7.4.8
   ATP + dGMP <=> ADP + dGDP  (cytosol)
   Genes: peg_1600

29. ATP:nucleoside-diphosphate phosphatransferase, EC 2.7.4.6
   ATP + dGDP <=> ADP + dGTP  (cytosol)
   Genes: peg_1260

30. Ribonucleotide reductase: ADP, EC 1.17.4.1
   trdrd + ADP => dADP + H2O + trdox  (cytosol)
   Genes: peg_1242 or peg_1245

31. ATP:nucleoside-diphosphate phosphatransferase, EC 2.7.4.6
   dADP + ATP <=> ADP + dATP  (cytosol)
   Genes: peg_1260

32. ATP:AMP phosphotransferase, EC 2.7.4.11, 2.7.4.3
   ATP + dAMP <=> dADP + ADP  (cytosol)
   Genes: peg_799

33. XMP:pyrophosphate phosphoribosyltransferase, EC 2.4.2.22, 2.4.2.8
   XAN + PRPP => XMP + PPi  (cytosol)
   Genes: peg_1971

34. 2'-Deoxyadenosine 5'-monophosphate phosphohydrolase, EC 3.1.3.5
   H2O + dAMP => Phosphate + H+ + Deoxyadenosine  (cytosol)
   Genes: peg_1941

35. ATP:nucleoside-diphosphate phosphatransferase, EC 2.7.4.6
   ATP + GDP <=> ADP + GTP  (cytosol)
   Genes: peg_1260

36. Guanosine-3',5'-bis(diphosphate) 3'-pyrophosphohydrolase, EC 3.1.7.2
   Guanosine 3',5'-bis(diphosphate) + H2O => GDP + PPi  (cytosol)
   Genes: peg_1598

37. 1-(5-Phosphoribosyl)-5-amino-4-carboxyimidazole:L-aspartate ligase, EC 6.3.2.6
   ATP + L-Aspartate + 5'-Phosphoribosyl-4-carboxy-5-aminoimidazole => ADP + Phosphate + SAICAR + 2 H+  (cytosol)
   Genes: peg_733

38. ATP phosphohydrolase (protein-secreting), EC 3.6.1.15, 3.6.1.3, 3.6.1.5
   ATP + H2O => ADP + Phosphate + H+  (cytosol)
   Genes: none (spontaneous)

39. ATP:AMP phosphotransferase, EC 2.7.4.3
   ATP + AMP <=> 2 ADP  (cytosol)
   Genes: peg_799

40. rxn04457
   5-Hydroxy-2-oxo-4-ureido-2,5-dihydro-1H-imidazole-5-carboxylate + H+ => (R)-Allantoin + CO2  (cytosol)
   Genes: none (spontaneous)

41. rxn04456, EC 4.1.1.-
   5-Hydroxy-2-oxo-4-ureido-2,5-dihydro-1H-imidazole-5-carboxylate + H+ => (S)(+)-Allantoin_C4H6N4O3 + CO2  (cytosol)
   Genes: none (spontaneous)

Subsystem: Purine metabolism